Pathway: Biosynthesis of unsaturated fatty acids - Pseudoalteromonas sp. PS1M3
KEGG pathway psps01040
Organism: Pseudoalteromonas sp. PS1M3 (Prokaryotes > Bacteria > other Gammaproteobacteria > Pseudoalteromonas)
Genes are placed on KEGG's reference pathway by orthology. The organism may not use every step.
Only part of this genome's gene assignments is listed here.
Class: Metabolism > Lipid metabolism

## Reactions
  Palmitoyl-CoA => Hexadecanoic acid. Palmitoyl-CoA + H2O <=> CoA + Hexadecanoic acid (R01274, EC 3.1.2.2, 3.1.2.20, 3.1.2.-). Catalysed by acyl-CoA thioesterase I: tesA (PS1M3_11530); acyl-CoA thioesterase II: tesB (PS1M3_30990).
  Stearoyl-CoA => Oleoyl-CoA. Stearoyl-CoA + 2 Ferrocytochrome b5 + Oxygen + 2 H+ <=> Oleoyl-CoA + 2 Ferricytochrome b5 + 2 H2O (R02222, EC 1.14.19.1). Catalysed by stearoyl-CoA desaturase (Delta-9 desaturase): oel1 (PS1M3_01120).
  Palmitoyl-CoA => Palmitoleoyl-CoA. Palmitoyl-CoA + 2 Ferrocytochrome b5 + Oxygen + 2 H+ <=> Palmitoleoyl-CoA + 2 Ferricytochrome b5 + 2 H2O (R12173, EC 1.14.19.1). Catalysed by stearoyl-CoA desaturase (Delta-9 desaturase): oel1.
